KBase model GCF_000397205.1: Porphyrin and chlorophyll metabolism
Organism: Pseudomonas protegens CHA0
37 reactions and 29 genes.
The model file names no subsystems; reactions are grouped by the subsystem or pathway that their identifiers have in BiGG, VMH, KEGG or MetaCyc, so a group may be only a fragment of its pathway.

1. Uroporphyrinogen I carboxy-lyase, EC 4.1.1.37
   4 H+ + UroporphyrinogenI <-> 4 CO2 + CoproporphyrinogenI  (cytosol)
   Genes: PFLCHA0_RS02310
   KEGG R04972

2. S-Adenosyl-L-methionine:precorrin-4 C20-methyltransferase, EC 2.1.1.130
   S-Adenosyl-L-methionine + Precorrin 2 <-> S-Adenosyl-homocysteine + H+ + Precorrin 3A  (cytosol)
   Genes: PFLCHA0_RS03325
   KEGG R03948

3. Precorrin 5 <=> Precorrin 6X, EC 2.1.1.152
   H2O + S-Adenosyl-L-methionine + Precorrin 5 <-> S-Adenosyl-homocysteine + Acetate + 2 H+ + Precorrin 6A  (cytosol)
   Genes: PFLCHA0_RS11560
   KEGG R05219

4. cobalt-precorrin-4 methyltransferase, EC 2.1.1.133
   S-Adenosyl-L-methionine + Cobalt-precorrin 4 <-> S-Adenosyl-homocysteine + H+ + Cobalt-precorrin 5  (cytosol)
   Genes: PFLCHA0_RS18445
   KEGG R05810

5. S-adenosyl-L-methionine:precorrin-4 C11 methyltransferase, EC 2.1.1.133
   S-Adenosyl-L-methionine + Precorrin 4 <-> S-Adenosyl-homocysteine + H+ + Precorrin 5  (cytosol)
   Genes: PFLCHA0_RS18445
   KEGG R05181

6. S-Adenosyl-L-methionine:precorrin-3B C17-methyltransferase, EC 2.1.1.131
   S-Adenosyl-L-methionine + Precorrin 3B <-> S-Adenosyl-homocysteine + 2 H+ + Precorrin 4  (cytosol)
   Genes: PFLCHA0_RS03330
   KEGG R05180

7. precorrin-3B C17-methyltransferase, EC 2.1.1.131
   S-Adenosyl-L-methionine + Cobalt-precorrin 3 <-> S-Adenosyl-homocysteine + Cobalt-precorrin 4  (cytosol)
   Genes: PFLCHA0_RS03330
   KEGG R05809

8. 5-aminolevulinate hydro-lyase (adding 5-aminolevulinate and cyclizing; porphobilinogen-forming), EC 4.2.1.24
   2 5-Aminolevulinate -> 2 H2O + H+ + Porphobilinogen  (cytosol)
   Genes: PFLCHA0_RS11765 and PFLCHA0_RS29630
   KEGG R00036

9. porphobilinogen:(4-[2-carboxyethyl]-3-[carboxymethyl]pyrrol-2-yl)methyltransferase (hydrolysing), EC 2.5.1.61, 4.3.1.8
   H2O + 4 Porphobilinogen -> 4 NH3 + Hydroxymethylbilane  (cytosol)
   Genes: PFLCHA0_RS29720
   KEGG R00084

10. Hydroxymethylbilane hydro-lyase(cyclizing), EC 4.2.1.75
   Hydroxymethylbilane <-> H2O + UroporphyrinogenIII  (cytosol)
   Genes: PFLCHA0_RS29715
   KEGG R03165

11. Uroporphyrinogen-III carboxy-lyase, EC 4.1.1.37
   4 H+ + UroporphyrinogenIII <-> 4 CO2 + CoproporphyrinogenIII  (cytosol)
   Genes: PFLCHA0_RS02310
   KEGG R03197

12. coproporphyrinogen-III:S-adenosyl-L-methionine oxidoreductase(decarboxylating), EC 1.3.98.3, 1.3.99.22
   2 S-Adenosyl-L-methionine + CoproporphyrinogenIII <-> 2 CO2 + 2 L-Methionine + ProtoporphyrinogenIX + 2 5'-Deoxyadenosine  (cytosol)
   Genes: PFLCHA0_RS09760
   KEGG R06895

13. Coproporphyrinogen:oxygen oxidoreductase(decarboxylating), EC 1.3.3.3
   O2 + 2 H+ + CoproporphyrinogenIII <-> 2 H2O + 2 CO2 + ProtoporphyrinogenIX  (cytosol)
   Genes: PFLCHA0_RS00145
   KEGG R03220

14. Protoporphyrinogen-IX:oxygen oxidoreductase, EC 1.3.3.4
   3 O2 + 2 ProtoporphyrinogenIX -> 6 H2O + 2 Protoporphyrin  (cytosol)
   KEGG R03222

15. protoheme ferro-lyase (protoporphyrin-forming), EC 4.99.1.1
   Protoporphyrin + Fe2+ <-> Heme + 2 H+  (cytosol)
   Genes: PFLCHA0_RS25445
   KEGG R00310

16. protoheme IX farnesyltransferase, EC 2.5.1.-
   H2O + Heme + Farnesyldiphosphate <-> PPi + H+ + hemeO  (cytosol)
   Genes: PFLCHA0_RS24995 and PFLCHA0_RS00355
   KEGG R07411

17. L-threonine-O-3-phosphate carboxy-lyase, EC 4.1.1.81
   H+ + L-Threonine phosphate -> CO2 + (R)-1-Aminopropan-2-yl phosphate  (cytosol)
   Genes: PFLCHA0_RS22480
   KEGG R06530

18. adenosylcobyric acid:(R)-1-aminopropan-2-yl phosphate ligase, EC 6.3.1.10
   ATP + (R)-1-Aminopropan-2-yl phosphate + Adenosylcobyric acid <-> ADP + Phosphate + H+ + Adenosyl cobinamide phosphate  (cytosol)
   Genes: PFLCHA0_RS22485
   KEGG R06529

19. Adenosyl cobinamide kinase, EC 2.7.1.156
   ATP + Adenosyl cobinamide <-> ADP + H+ + Adenosyl cobinamide phosphate  (cytosol)
   Genes: PFLCHA0_RS22470
   KEGG R05221

20. Adenosyl cobinamide phosphate guanyltransferase, EC 2.7.7.62
   GTP + Adenosyl cobinamide phosphate <-> PPi + H+ + Adenosylcobinamide-GDP  (cytosol)
   Genes: PFLCHA0_RS22470
   KEGG R05222

21. Adenosylcobalamin 5'-phosphate synthase, EC 2.7.8.26
   alpha-Ribazole + Adenosylcobinamide-GDP <-> H+ + GMP + Calomide  (cytosol)
   Genes: PFLCHA0_RS22455
   KEGG R05223

22. rxn04413, EC 2.7.1.156
   GTP + Adenosyl cobinamide <-> GDP + H+ + Adenosyl cobinamide phosphate  (cytosol)
   Genes: PFLCHA0_RS22470
   KEGG R06558

23. (S)-4-Amino-5-oxopentanoate 4,5-aminomutase, EC 5.4.3.8
   5-Aminolevulinate <-> L-Glutamate1-semialdehyde  (cytosol)
   Genes: PFLCHA0_RS26905
   KEGG R02272

24. L-glutamate-semialdehyde: NADP+ oxidoreductase(L-glutamyl-tRNA(Glu)-forming), EC 1.2.1.70
   NADPH + H+ + L-Glutamyl-tRNA-Glu <-> NADP + L-Glutamate1-semialdehyde + tRNA-Glu  (cytosol)
   Genes: PFLCHA0_RS25540
   KEGG R04109

25. L-Glutamate:tRNA(Glu) ligase (AMP-forming), EC 6.1.1.17, 6.1.1.24
   ATP + L-Glutamate + tRNA-Glu -> PPi + AMP + H+ + L-Glutamyl-tRNA-Glu  (cytosol)
   Genes: PFLCHA0_RS10520
   KEGG R05578

26. precorrin-8X methylmutase, EC 5.4.1.2, 5.4.99.60
   2 H+ + Cobalt-precorrin 8 <-> Cobyrinate  (cytosol)
   Genes: PFLCHA0_RS03320
   KEGG R05814

27. cob(II)yrinic acid-a,c-diamide:FMN oxidoreductase, EC 1.16.8.1
   FMNH2 + 2 Cob(II)yrinate diamide <-> FMN + 3 H+ + 2 Cob(I)yrinate diamide  (cytosol)
   Genes: PFLCHA0_RS22490
   KEGG R05218

28. ATP:cob(I)yrinic acid-a,c-diamide Cobeta-adenosyltransferase, EC 2.5.1.17
   ATP + H+ + Cob(I)yrinate diamide <-> Triphosphate + Adenosyl cobyrinate diamide  (cytosol)
   Genes: PFLCHA0_RS22500
   KEGG R05220

29. ATP:cobinamide Cobeta-adenosyltransferase, EC 2.5.1.17
   ATP + H+ + Cobinamide <-> Triphosphate + Adenosyl cobinamide  (cytosol)
   Genes: PFLCHA0_RS22500
   KEGG R07268

30. adenosylcobyric acid:(R)-1-aminopropan-2-ol ligase (ADP-forming), EC 6.3.1.10
   ATP + 1-Aminopropan-2-ol + Adenosylcobyric acid <-> ADP + Phosphate + H+ + Adenosyl cobinamide  (cytosol)
   Genes: PFLCHA0_RS22485
   KEGG R07302

31. adenosylcobyric acid synthase (glutamine-hydrolysing), EC 6.3.5.10
   4 H2O + 4 ATP + 4 L-Glutamine + Adenosyl cobyrinate diamide <-> 4 ADP + 4 Phosphate + 4 L-Glutamate + 4 H+ + Adenosylcobyric acid  (cytosol)
   Genes: PFLCHA0_RS22475
   KEGG R05225

32. Nicotinate-nucleotide:dimethylbenzimidazole phospho-D-ribosyltransferase, EC 2.4.2.21
   Nicotinate ribonucleotide + Dimethylbenzimidazole <-> H+ + Niacin + alpha-Ribazole 5'-phosphate  (cytosol)
   Genes: PFLCHA0_RS22465
   KEGG R04148

33. alpha-ribazole 5-phosphate phosphatase, EC 3.1.3.73
   H2O + alpha-Ribazole 5'-phosphate -> Phosphate + alpha-Ribazole  (cytosol)
   Genes: PFLCHA0_RS22460
   KEGG R04594

34. S-Adenosyl-L-methionine:uroporphyrin-III C-methyltransferase, EC 4.99.1.4
   2 H+ + Siroheme <-> Sirohydrochlorin + Fe2+  (cytosol)
   Genes: PFLCHA0_RS19690
   KEGG R02864

35. Fe(II):oxygen oxidoreductase, EC 1.16.3.1
   O2 + 4 H+ + 4 Fe2+ <-> 2 H2O + 4 fe3  (cytosol)
   Genes: PFLCHA0_RS23705
   KEGG R00078

36. Precorrin 8X 11,12-methylmutase, EC 5.4.1.2, 5.4.99.61
   3 H+ + Precorrin 8 <-> Hydrogenobyrinate  (cytosol)
   Genes: PFLCHA0_RS03320
   KEGG R05177

37. S-Adenosyl-L-methionine:uroporphyrin-III C-methyltransferase, EC 1.3.1.76
   NAD + Precorrin 2 -> NADH + 2 H+ + Sirohydrochlorin  (cytosol)
   KEGG R03947